A KEGG organism pathway
Organism: Staphylococcus aureus subsp. aureus 71193 (MSSA) (Prokaryotes > Bacteria > Bacilli > Staphylococcus)
The steps and any description are KEGG's general ones. This genome's genes are matched to them by orthology.

Reactions
L-Methionine => S-Adenosyl-L-methionine. Orthophosphate + Diphosphate + S-Adenosyl-L-methionine <=> ATP + L-Methionine + H2O (R00177, EC 2.5.1.6). Catalysed by S-adenosylmethionine synthetase: ST398NM01_1838.
3-Dehydroshikimate => 3,5-Dehydroshikimate. 3-Dehydroshikimate + NADP+ <=> 3,5-Dehydroshikimate + NADPH + H+ (R12885, EC 1.1.1.25). Catalysed by shikimate dehydrogenase: ST398NM01_1661.

Name of this pathway: Biosynthesis of various plant secondary metabolites - Staphylococcus aureus subsp. aureus 71193 (MSSA)
KEGG pathway sud00999
Class: Metabolism > Biosynthesis of other secondary metabolites
